One subsystem of Lactobacillus reuteri strain 105o (Tjmoutinho/Lactobacillus), a genome-scale metabolic model of Limosilactobacillus reuteri: 19 reactions and 31 genes.
The model file names no subsystems; reactions are grouped by the subsystem or pathway that their identifiers have in BiGG, VMH, KEGG or MetaCyc, so a group may be only a fragment of its pathway.

- Oxaloacetate + ITP ⇌ CO2 + Phosphoenolpyruvate + IDP in the cytosol. ITP:oxaloacetate carboxy-lyase (adding ITP; phosphoenolpyruvate-forming) (EC 4.1.1.32), encoded by 1598_._337_._peg_._169.
- ATP + Pyruvate ⇌ ADP + Phosphoenolpyruvate + H+ in the cytosol. ATP:pyruvate 2-O-phosphotransferase (EC 2.7.1.40), encoded by 1598_._337_._peg_._232.
- 2-Phospho-D-glycerate ⇌ H2O + Phosphoenolpyruvate in the cytosol. 2-phospho-D-glycerate hydro-lyase (phosphoenolpyruvate-forming) (EC 4.2.1.11), encoded by 1598_._337_._peg_._1497 or (1598_._337_._peg_._2062 or 1598_._337_._peg_._2110 or 1598_._337_._peg_._92).
- NAD + Phosphate + Glyceraldehyde3-phosphate ⇌ NADH + H+ + 1,3-Bisphospho-D-glycerate in the cytosol. D-Glyceraldehyde-3-phosphate:NAD+ oxidoreductase(phosphorylating) (EC 1.2.1.12, 1.2.1.59), encoded by 1598_._337_._peg_._1500.
- ATP + 3-Phosphoglycerate ⇌ ADP + 1,3-Bisphospho-D-glycerate in the cytosol. ATP:3-phospho-D-glycerate 1-phosphotransferase (EC 2.7.2.3), encoded by 1598_._337_._peg_._1499.
- H+ + 1,3-Bisphospho-D-glycerate ⇌ DPG in the cytosol. 3-phospho-D-glycerate 1,2-phosphomutase (EC 5.4.2.1, 5.4.2.4), encoded by 1598_._337_._peg_._582.
- Oxaloacetate + GTP → CO2 + GDP + Phosphoenolpyruvate in the cytosol. GTP:oxaloacetate carboxy-lyase (adding GTP;phosphoenolpyruvate-forming) (EC 4.1.1.32), encoded by 1598_._337_._peg_._169.
- NAD + L-Lactate ⇌ NADH + Pyruvate + H+ in the cytosol. (S)-Lactate:NAD+ oxidoreductase (EC 1.1.1.27), encoded by (1598_._337_._peg_._1162 or 1598_._337_._peg_._1252 or 1598_._337_._peg_._1753 or 1598_._337_._peg_._356 or 1598_._337_._peg_._747) or (1598_._337_._peg_._1162 or 1598_._337_._peg_._1252 or 1598_._337_._peg_._1753 or 1598_._337_._peg_._356 or 1598_._337_._peg_._747).
- Pyruvate + TPP + H+ → CO2 + 2-Hydroxyethyl-ThPP in the cytosol. pyruvate:thiamin diphosphate acetaldehydetransferase (decarboxylating) (EC 1.2.4.1, 2.2.1.6, 4.1.1.1), encoded by 1598_._337_._peg_._450 or (1598_._337_._peg_._1620 and 1598_._337_._peg_._1621).
- Lipoamide + 2-Hydroxyethyl-ThPP ⇌ TPP + S-Acetyldihydrolipoamide in the cytosol. 2-(alpha-Hydroxyethyl)thiamine diphosphate:lipoamide (EC 1.2.4.1), encoded by 1598_._337_._peg_._1620 and 1598_._337_._peg_._1621.
- Acetyl-CoA + Dihydrolipoamide ⇌ CoA + S-Acetyldihydrolipoamide in the cytosol. acetyl-CoA:enzyme N6-(dihydrolipoyl)lysine S-acetyltransferase (EC 2.3.1.12), encoded by 1598_._337_._peg_._1619.
- Glyceraldehyde3-phosphate ⇌ Glycerone-phosphate in the cytosol. D-glyceraldehyde-3-phosphate aldose-ketose-isomerase (EC 5.3.1.1), encoded by 1598_._337_._peg_._1498 or 1598_._337_._peg_._51 or 1598_._337_._peg_._721.
- 2-Phospho-D-glycerate ⇌ 3-Phosphoglycerate in the cytosol. 2-Phospho-D-glycerate 2,3-phosphomutase (EC 5.4.2.1, 5.4.2.11, 5.4.2.12), encoded by 1598_._337_._peg_._430 or 1598_._337_._peg_._901.
- NAD + Ethanol ⇌ NADH + H+ + Acetaldehyde in the cytosol. Ethanol:NAD+ oxidoreductase (EC 1.1.1.1, 1.1.1.71), encoded by (1598_._337_._peg_._1283 or 1598_._337_._peg_._1301 or 1598_._337_._peg_._522 or 1598_._337_._peg_._877) or (1598_._337_._peg_._1283 or 1598_._337_._peg_._1301 or 1598_._337_._peg_._522 or 1598_._337_._peg_._877).
- Glucose-1-phosphate ⇌ D-glucose-6-phosphate in the cytosol. alpha-D-Glucose 1-phosphate 1,6-phosphomutase (EC 5.4.2.2, 5.4.2.5), encoded by 1598_._337_._peg_._2072.
- D-glucose-6-phosphate ⇌ beta-D-Glucose 6-phosphate in the cytosol. alpha-D-Glucose 6-phosphate ketol-isomerase (EC 5.1.3.15, 5.3.1.9), encoded by 1598_._337_._peg_._1466.
- beta-D-Glucose 6-phosphate ⇌ D-fructose-6-phosphate in the cytosol. beta-D-Glucose 6-phosphate ketol-isomerase (EC 5.3.1.9), encoded by 1598_._337_._peg_._1466.
- ATP + beta-D-Glucose ⇌ ADP + H+ + beta-D-Glucose 6-phosphate in the cytosol. ATP:beta-D-glucose 6-phosphotransferase (EC 2.7.1.1, 2.7.1.2), encoded by 1598_._337_._peg_._930.
- D-Glucose ⇌ beta-D-Glucose in the cytosol. D-glucose 1-epimerase (EC 5.1.3.3), encoded by 1598_._337_._peg_._412.

Subsystem: Glycolysis / Gluconeogenesis